Amino sugar and nucleotide sugar metabolism in an organism or community that the file does not name
Subsystem of iCTH659 (maranasgroup/iCTH669), a genome-scale metabolic model of an organism or community that the file does not name. It holds 6 reactions and 7 genes.
The model file names no subsystems; reactions are grouped by the subsystem or pathway that their identifiers have in BiGG, VMH, KEGG or MetaCyc, so a group may be only a fragment of its pathway.

- UDPglucuronate_c <-> UDP-L-iduronate in the cytosol. UDP-glucuronate 5-epimerase (EC 5.1.3.12), encoded by GenBank_NAD__dependent_epimerase/dehydratase_Clo1313_1999 or GenBank_NAD__dependent_epimerase/dehydratase_Clo1313_0892.
- NeuNGc + CTP_c -> CMP-NeuNGc + PPi_c in the cytosol. CTP:N-glycoloylneuraminate cytidylyltransferase (EC 2.7.7.43), encoded by GenBank_acylneuraminate_cytidylyltransferase_Clo1313_0228.
- N Acetyl D glucosamine1 phosphate c + UTP_c + H plus c -> PPi_c + UDP N acetylglucosamine c in the cytosol. UTP:N-acetyl-alpha-D-glucosamine-1-phosphate uridylyltransferase (EC 2.7.7.23), encoded by GenBank_UDP__N__acetylglucosamine_pyrophosphorylase_Clo1313_0217.
- H plus c + NADH_c + UDP N acetylglucosamine enolpyruvate c -> NAD_c + UDP MurNAc c in the cytosol. UDP-N-acetylmuramate:NAD+ oxidoreductase (EC 1.1.1.158), encoded by GenBank_UDP__N__acetylenolpyruvoylglucosamine_reductase_Clo1313_2119.
- H2O_c + 2 NAD_c + UDP N acetyl D galactosamine c <-> 3 H plus c + 2 NADH_c + UDP N acetyl D galactosaminuronic acid c in the cytosol. UDP-N-acetyl-D-galactosamine dehydrogenase (EC 1.1.1.-), encoded by GenBank_nucleotide_sugar_dehydrogenase_Clo1313_3003.
- CDP 4 dehydro 6 deoxy D glucose c + H plus c + NADPH_c -> CDP 4 dehydro 3 6 dideoxy D glucose c + H2O_c + NADP_c in the cytosol. CDP 4 dehydro 6 deoxyglucose reductase (NADP) (EC 1.17.1.1), encoded by GenBank_DegT/DnrJ/EryC1/StrS_aminotransferase_Clo1313_0145.